Cardiolipin Biosynthesis CL(a-13:0/a-15:0/i-22:0/i-16:0) (SMP0044263, PW045167)

Organism: Homo sapiens
Category: Disease

Summary
Cardiolipin (CL) is an important component of the inner mitochondrial membrane where it constitutes about 20% of the total lipid composition. It is essential for the optimal function of numerous enzymes that are involved in mitochondrial energy metabolism. (Wikipedia) Cardiolipin biosynthesis occurs mainly in the mitochondria, but there also exists an alternative synthesis route for CDP-diacylglycerol that takes place in the endoplasmic reticulum. This second route may supplement this pathway. All membrane-localized enzymes are coloured dark green in the image. First, dihydroxyacetone phosphate (or glycerone phosphate) from glycolysis is used by the cytosolic enzyme glycerol-3-phosphate dehydrogenase [NAD(+)] to synthesize sn-glycerol 3-phosphate. Second, the mitochondrial outer membrane enzyme glycerol-3-phosphate acyltransferase esterifies an acyl-group to the sn-1 position of sn-glycerol 3-phosphate to form 1-acyl-sn-glycerol 3-phosphate (lysophosphatidic acid or LPA). Third, the enzyme 1-acyl-sn-glycerol-3-phosphate acyltransferase converts LPA into phosphatidic acid (PA or 1,2-diacyl-sn-glycerol 3-phosphate) by esterifying an acyl-group to the sn-2 position of the glycerol backbone. PA is then transferred to the inner mitochondrial membrane to continue cardiolipin synthesis. Fourth, magnesium-dependent phosphatidate cytidylyltransferase catalyzes the conversion of PA into CDP-diacylglycerol. Fifth, CDP-diacylglycerol--glycerol-3-phosphate 3-phosphatidyltransferase synthesizes phosphatidylglycerophosphate (PGP). Sixth, phosphatidylglycerophosphatase and protein-tyrosine phosphatase dephosphorylates PGP to form phosphatidylglycerol (PG). Last, cardiolipin synthase catalyzes the synthesis of cardiolipin by transferring a phosphatidyl group from a second CDP-diacylglycerol to PG. It requires a divalent metal cation cofactor. Newly synthesized cardiolipins undergo remodeling, a process carried out by the enzyme tafazzin. A mutated tafazzin gene disrupts this post-synthetic remodeling and causes Barth syndrome (BTHS), an X-linked human disease (PMID: 16973164). BTHS patients seem to lack acyl specificity and consequently, many potential cardiolipin species can exist (PMID: 16226238).

Steps
1. NADH + Dihydroxyacetone phosphate + Hydrogen Ion => NAD + Glycerol 3-phosphate; catalyst: Glycerol-3-phosphate dehydrogenase [NAD(+)], cytoplasmic (GPD1)
2. Anteisotridecanoyl-CoA + Glycerol 3-phosphate => Coenzyme A + LPA(a-13:0/0:0); catalyst: Glycerol-3-phosphate acyltransferase 1, mitochondrial (GPAM)
3. Anteisopentadecanoyl-CoA + LPA(a-13:0/0:0) => Coenzyme A + PA(a-13:0/a-15:0); catalyst: 1-acyl-sn-glycerol-3-phosphate acyltransferase epsilon (AGPAT5)
4. Cytidine triphosphate + PA(a-13:0/a-15:0) => CDP-DG(a-13:0/a-15:0) + Pyrophosphate; catalyst: Phosphatidate cytidylyltransferase 2 (CDS2); EC 2.7.7.41
5. CDP-DG(a-13:0/a-15:0) + Glycerol 3-phosphate => Cytidine monophosphate + PGP(a-13:0/a-15:0); catalyst: CDP-diacylglycerol--glycerol-3-phosphate 3-phosphatidyltransferase, mitochondrial (PGS1); EC 2.7.8.5
6. Water + PGP(a-13:0/a-15:0) => PG(a-13:0/a-15:0) + Phosphate; catalyst: Phosphatidylglycerophosphatase and protein-tyrosine phosphatase 1 (PTPMT1)
7. PG(a-13:0/a-15:0) + CDP-DG(i-22:0/i-16:0) => Cytidine monophosphate + CL(a-13:0/a-15:0/i-22:0/i-16:0); catalyst: Cardiolipin synthase (CRLS1)

Linked pathways
Glycolysis via Dihydroxyacetone phosphate

Proteins
Phosphatidate cytidylyltransferase 2 (CDS2, O95674); Cardiolipin synthase (CRLS1, Q9UJA2); CDP-diacylglycerol--glycerol-3-phosphate 3-phosphatidyltransferase, mitochondrial (PGS1, Q32NB8); Glycerol-3-phosphate acyltransferase 1, mitochondrial (GPAM, Q9HCL2); Glycerol-3-phosphate dehydrogenase [NAD(+)], cytoplasmic (GPD1, P21695); Phosphatidylglycerophosphatase and protein-tyrosine phosphatase 1 (PTPMT1, Q8WUK0); 1-acyl-sn-glycerol-3-phosphate acyltransferase epsilon (AGPAT5, Q9NUQ2)

Metabolites
Anteisopentadecanoyl-CoA; Anteisotridecanoyl-CoA; CDP-DG(a-13:0/a-15:0); CDP-DG(i-22:0/i-16:0); CL(a-13:0/a-15:0/i-22:0/i-16:0); Coenzyme A; Cytidine monophosphate; Cytidine triphosphate; Dihydroxyacetone phosphate; Glycerol 3-phosphate; Hydrogen Ion; LPA(a-13:0/0:0); NAD; NADH; PA(a-13:0/a-15:0); PG(a-13:0/a-15:0); PGP(a-13:0/a-15:0); Phosphate; Pyrophosphate; Water

References
PMID 16678169, PMID 21173190, PMID 22409430, PMID 18238778, PMID 16460752, PMID 24549054, PMID 7772607, PMID 14702039, PMID 17974005